One subsystem of AGORA2 Campylobacter coli 2685, a genome-scale metabolic model of Campylobacter coli 2685, version 2.01: 3 reactions and 3 genes.

1. 6, 7-Dihydropteridine Reductase, EC 1.5.1.34
   6,7-dihydrobiopterin + H+ + NADH → NAD+ + 5,6,7,8-tetrahydrobiopterin  (cytosol)
   Genes: CCO112_RS03475 or CCO112_RS03470

2. GTP Cyclohydrolase I, EC 3.5.4.16
   GTP + H2O → 7,8-dihydroneopterin 3-triphosphate(4-) + Formate + H+  (cytosol)
   Genes: 887318.3.743_1.peg

3. NADPH:6, 7-Dihydropteridine Oxidoreductase Ec:1.5.1.34
   6,7-dihydrobiopterin + H+ + NADPH → NADP+ + 5,6,7,8-tetrahydrobiopterin  (cytosol)
   Genes: CCO112_RS03475 or CCO112_RS03470

Subsystem: Tetrahydrobiopterin metabolism